A KEGG organism pathway
Organism: Candidatus Electrothrix aestuarii (Prokaryotes > Bacteria > Thermodesulfobacteriota > Electrothrix)
The steps and any description are KEGG's general ones. This genome's genes are matched to them by orthology.
Only part of this genome's gene assignments is listed here. (part 1 of 2)

[Reaction sequence 1]
1. Pyruvate <=> (S)-2-Acetolactate. (S)-2-Acetolactate + CO2 <=> 2 Pyruvate (R00226, EC 2.2.1.6). Catalysed by acetolactate synthase I/III small subunit: ilvN (Q3M24_19230).
2. (S)-2-Acetolactate <=> 3-Hydroxy-3-methyl-2-oxobutanoic acid (R05071, EC 1.1.1.86). Catalysed by ketol-acid reductoisomerase: ilvC (Q3M24_19700).
3. 3-Hydroxy-3-methyl-2-oxobutanoic acid <=> (R)-2,3-Dihydroxy-3-methylbutanoate. (R)-2,3-Dihydroxy-3-methylbutanoate + NADP+ <=> 3-Hydroxy-3-methyl-2-oxobutanoic acid + NADPH + H+ (R04440, EC 1.1.1.86). Catalysed by ketol-acid reductoisomerase: ilvC.
* Alternative to steps 2-3: (S)-2-Acetolactate => (R)-2,3-Dihydroxy-3-methylbutanoate. (R)-2,3-Dihydroxy-3-methylbutanoate + NADP+ <=> (S)-2-Acetolactate + NADPH + H+ (R04439, EC 1.1.1.86). Catalysed by ketol-acid reductoisomerase: ilvC.
4. (R)-2,3-Dihydroxy-3-methylbutanoate <=> 3-Methyl-2-oxobutanoic acid. (R)-2,3-Dihydroxy-3-methylbutanoate <=> 3-Methyl-2-oxobutanoic acid + H2O (R04441, EC 4.2.1.9). Catalysed by dihydroxy-acid dehydratase: ilvD (Q3M24_03655).
5. 3-Methyl-2-oxobutanoic acid <=> L-Valine. L-Valine + 2-Oxoglutarate <=> 3-Methyl-2-oxobutanoic acid + L-Glutamate (R01214, EC 2.6.1.42). Catalysed by branched-chain amino acid aminotransferase: Q3M24_05745.
6. New starting compound: 2-Oxobutanoate <=> (S)-2-Aceto-2-hydroxybutanoate. Pyruvate + 2-Oxobutanoate <=> (S)-2-Aceto-2-hydroxybutanoate + CO2 (R08648, EC 2.2.1.6). Catalysed by acetolactate synthase I/III small subunit: ilvN.
7. (S)-2-Aceto-2-hydroxybutanoate <=> (R)-3-Hydroxy-3-methyl-2-oxopentanoate (R05069, EC 1.1.1.86). Catalysed by ketol-acid reductoisomerase: ilvC.
8. (R)-3-Hydroxy-3-methyl-2-oxopentanoate <=> (R)-2,3-Dihydroxy-3-methylpentanoate. (R)-2,3-Dihydroxy-3-methylpentanoate + NADP+ <=> (R)-3-Hydroxy-3-methyl-2-oxopentanoate + NADPH + H+ (R05068, EC 1.1.1.86). Catalysed by ketol-acid reductoisomerase: ilvC.
9. (R)-2,3-Dihydroxy-3-methylpentanoate <=> (S)-3-Methyl-2-oxopentanoic acid. (R)-2,3-Dihydroxy-3-methylpentanoate <=> (S)-3-Methyl-2-oxopentanoic acid + H2O (R05070, EC 4.2.1.9). Catalysed by dihydroxy-acid dehydratase: ilvD.
10. (S)-3-Methyl-2-oxopentanoic acid <=> L-Isoleucine. L-Isoleucine + 2-Oxoglutarate <=> (S)-3-Methyl-2-oxopentanoic acid + L-Glutamate (R02199, EC 2.6.1.42). Catalysed by branched-chain amino acid aminotransferase: Q3M24_05745.

[Reaction sequence 2 (genes listed for only part of it)]
1. L-Aspartate <=> 4-Phospho-L-aspartate. ATP + L-Aspartate <=> ADP + 4-Phospho-L-aspartate (R00480, EC 2.7.2.4). Catalysed by aspartate kinase: Q3M24_20420.
2. 4-Phospho-L-aspartate <=> L-Aspartate 4-semialdehyde. L-Aspartate 4-semialdehyde + Orthophosphate + NADP+ <=> 4-Phospho-L-aspartate + NADPH + H+ (R02291, EC 1.2.1.11). Catalysed by aspartate-semialdehyde dehydrogenase: asd (Q3M24_15695).
3. L-Aspartate 4-semialdehyde <=> (2S,4S)-4-Hydroxy-2,3,4,5-tetrahydrodipicolinate. L-Aspartate 4-semialdehyde + Pyruvate <=> (2S,4S)-4-Hydroxy-2,3,4,5-tetrahydrodipicolinate + H2O (R10147, EC 4.3.3.7). Catalysed by 4-hydroxy-tetrahydrodipicolinate synthase: dapA (Q3M24_07275).
4. (2S,4S)-4-Hydroxy-2,3,4,5-tetrahydrodipicolinate <=> 2,3,4,5-Tetrahydrodipicolinate. 2,3,4,5-Tetrahydrodipicolinate + NAD+ + H2O <=> (2S,4S)-4-Hydroxy-2,3,4,5-tetrahydrodipicolinate + NADH + H+ (R04198, EC 1.17.1.8). Catalysed by 4-hydroxy-tetrahydrodipicolinate reductase: dapB (Q3M24_07310). Alternatively: 2,3,4,5-Tetrahydrodipicolinate + NADP+ + H2O <=> (2S,4S)-4-Hydroxy-2,3,4,5-tetrahydrodipicolinate + NADPH + H+ (R04199, EC 1.17.1.8). Catalysed by 4-hydroxy-tetrahydrodipicolinate reductase: dapB.
5. 2,3,4,5-Tetrahydrodipicolinate <=> LL-2,6-Diaminoheptanedioate. Reaction R07613.
6. LL-2,6-Diaminoheptanedioate <=> meso-2,6-Diaminoheptanedioate (R02735, EC 5.1.1.7). Catalysed by diaminopimelate epimerase: dapF (Q3M24_07270).
7. meso-2,6-Diaminoheptanedioate <=> L-Lysine. Reaction R00451.

[Reaction sequence 3 (genes listed for only part of it)]
1. Phosphoenolpyruvate + D-Erythrose 4-phosphate <=> 2-Dehydro-3-deoxy-D-arabino-heptonate 7-phosphate. Phosphoenolpyruvate + D-Erythrose 4-phosphate + H2O <=> 2-Dehydro-3-deoxy-D-arabino-heptonate 7-phosphate + Orthophosphate (R01826, EC 2.5.1.54). Catalysed by 3-deoxy-7-phosphoheptulonate synthase: Q3M24_07190.
2. 2-Dehydro-3-deoxy-D-arabino-heptonate 7-phosphate <=> 3-Dehydroquinate. 2-Dehydro-3-deoxy-D-arabino-heptonate 7-phosphate <=> 3-Dehydroquinate + Orthophosphate (R03083, EC 4.2.3.4). Catalysed by 3-dehydroquinate synthase: aroB (Q3M24_16665).
3. 3-Dehydroquinate <=> 3-Dehydroshikimate. 3-Dehydroquinate <=> 3-Dehydroshikimate + H2O (R03084, EC 4.2.1.10). Catalysed by 3-dehydroquinate dehydratase I: aroD (Q3M24_03890).
4. 3-Dehydroshikimate <=> Shikimate. Reaction R02413.
5. Shikimate <=> Shikimate 3-phosphate. Reaction R02412.
6. Shikimate 3-phosphate <=> 5-O-(1-Carboxyvinyl)-3-phosphoshikimate. Phosphoenolpyruvate + Shikimate 3-phosphate <=> Orthophosphate + 5-O-(1-Carboxyvinyl)-3-phosphoshikimate (R03460, EC 2.5.1.19). Catalysed by 3-phosphoshikimate 1-carboxyvinyltransferase: aroA (Q3M24_03880).
7. 5-O-(1-Carboxyvinyl)-3-phosphoshikimate <=> Chorismate. 5-O-(1-Carboxyvinyl)-3-phosphoshikimate <=> Chorismate + Orthophosphate (R01714, EC 4.2.3.5). Catalysed by chorismate synthase: aroC (Q3M24_07915).

[Reaction sequence 4 (genes listed for only part of it)]
1. Chorismate <=> Anthranilate. Chorismate + Ammonia <=> Anthranilate + Pyruvate + H2O (R00985, EC 4.1.3.27). Catalysed by anthranilate synthase component I: trpE (Q3M24_12735). Alternatively: Chorismate + L-Glutamine <=> Anthranilate + Pyruvate + L-Glutamate (R00986, EC 4.1.3.27). Catalysed by anthranilate synthase component I: trpE.
2. Anthranilate <=> N-(5-Phospho-D-ribosyl)anthranilate. Reaction R01073.
3. N-(5-Phospho-D-ribosyl)anthranilate <=> 1-(2-Carboxyphenylamino)-1-deoxy-D-ribulose 5-phosphate. Reaction R03509.
4. 1-(2-Carboxyphenylamino)-1-deoxy-D-ribulose 5-phosphate <=> Indoleglycerol phosphate. 1-(2-Carboxyphenylamino)-1-deoxy-D-ribulose 5-phosphate <=> Indoleglycerol phosphate + CO2 + H2O (R03508, EC 4.1.1.48). Catalysed by indole-3-glycerol phosphate synthase: trpC (Q3M24_08560).
5. Indoleglycerol phosphate <=> L-Tryptophan. L-Serine + Indoleglycerol phosphate <=> L-Tryptophan + D-Glyceraldehyde 3-phosphate + H2O (R02722, EC 4.2.1.20). Catalysed by tryptophan synthase alpha chain: trpA (Q3M24_18050); tryptophan synthase beta chain: trpB (Q3M24_21885).

[Reaction sequence 5 (genes listed for only part of it)]
1. L-Valine <=> 3-Methyl-2-oxobutanoic acid. Reaction R01214 (Q3M24_05745), as in step 5 of reaction sequence 1.
2. 3-Methyl-2-oxobutanoic acid <=> 2-Dehydropantoate. 5,10-Methylenetetrahydrofolate + 3-Methyl-2-oxobutanoic acid + H2O <=> Tetrahydrofolate + 2-Dehydropantoate (R01226, EC 2.1.2.11). Catalysed by 3-methyl-2-oxobutanoate hydroxymethyltransferase: panB (Q3M24_05435).
3. 2-Dehydropantoate <=> (R)-Pantoate. Reaction R02472.
4. New starting compound: L-Aspartate <=> beta-Alanine. L-Aspartate <=> beta-Alanine + CO2 (R00489, EC 4.1.1.11). Catalysed by aspartate 1-decarboxylase: panD (Q3M24_17180).
5. (R)-Pantoate + beta-Alanine <=> Pantothenate. ATP + (R)-Pantoate + beta-Alanine <=> AMP + Diphosphate + Pantothenate (R02473, EC 6.3.2.1). Catalysed by pantoate--beta-alanine ligase: panC (Q3M24_17160).

[Reaction sequence 6]
1. 3-Methyl-2-oxobutanoic acid + Acetyl-CoA <=> alpha-Isopropylmalate. alpha-Isopropylmalate + CoA <=> Acetyl-CoA + 3-Methyl-2-oxobutanoic acid + H2O (R01213, EC 2.3.3.13). Catalysed by 2-isopropylmalate synthase: leuA (Q3M24_15000), cimA (Q3M24_21970).
2. alpha-Isopropylmalate <=> (2R,3S)-3-Isopropylmalate. alpha-Isopropylmalate <=> 2-Isopropylmaleate + H2O (R03968, EC 4.2.1.33). Catalysed by 3-isopropylmalate/(R)-2-methylmalate dehydratase large subunit: Q3M24_22975. Then: (2R,3S)-3-Isopropylmalate <=> 2-Isopropylmaleate + H2O (R04001, EC 4.2.1.33). Catalysed by 3-isopropylmalate/(R)-2-methylmalate dehydratase large subunit: Q3M24_22975.
3. (2R,3S)-3-Isopropylmalate => 4-Methyl-2-oxopentanoate. (2R,3S)-3-Isopropylmalate + NAD+ <=> (2S)-2-Isopropyl-3-oxosuccinate + NADH + H+ (R04426, EC 1.1.1.85). Catalysed by 3-isopropylmalate dehydrogenase: leuB (Q3M24_15685). Then: 4-Methyl-2-oxopentanoate + CO2 <=> (2S)-2-Isopropyl-3-oxosuccinate (R01652). Non-enzymatic.

[Reaction sequence 7 (genes listed for only part of it)]
1. D-Glucose 1-phosphate <=> dTDP-glucose. dTTP + D-Glucose 1-phosphate <=> Diphosphate + dTDP-glucose (R02328, EC 2.7.7.24). Catalysed by glucose-1-phosphate thymidylyltransferase: rfbA (Q3M24_13810).
2. dTDP-glucose <=> dTDP-4-oxo-6-deoxy-D-glucose. dTDP-glucose <=> dTDP-4-oxo-6-deoxy-D-glucose + H2O (R06513, EC 4.2.1.46). Catalysed by dTDP-glucose 4,6-dehydratase: rfbB (Q3M24_15850).
3. dTDP-4-oxo-6-deoxy-D-glucose <=> dTDP-4-dehydro-beta-L-rhamnose (R06514, EC 5.1.3.13). Catalysed by dTDP-4-dehydrorhamnose 3,5-epimerase: rfbC (Q3M24_15845).
4. dTDP-4-dehydro-beta-L-rhamnose <=> dTDP-L-rhamnose. Reaction R02777.

[Reaction sequence 8]
1. L-Serine <=> O-Acetyl-L-serine. L-Serine + Acetyl-CoA <=> O-Acetyl-L-serine + CoA (R00586, EC 2.3.1.30). Catalysed by serine O-acetyltransferase: Q3M24_05270.
2. O-Acetyl-L-serine + Hydrogen sulfide <=> L-Cysteine. O-Acetyl-L-serine + Hydrogen sulfide <=> L-Cysteine + Acetate (R00897, EC 2.5.1.47). Catalysed by cysteine synthase: cysK (Q3M24_09775).

[Reaction sequence 9 (genes listed for only part of it)]
1. 5-Phospho-alpha-D-ribose 1-diphosphate <=> 1-(5-Phospho-D-ribosyl)-ATP. 1-(5-Phospho-D-ribosyl)-ATP + Diphosphate <=> ATP + 5-Phospho-alpha-D-ribose 1-diphosphate (R01071, EC 2.4.2.17). Catalysed by ATP phosphoribosyltransferase: hisG (Q3M24_12030).
2. 1-(5-Phospho-D-ribosyl)-ATP <=> Phosphoribosyl-AMP. Reaction R04035.
3. Phosphoribosyl-AMP <=> 5-(5-Phospho-D-ribosylaminoformimino)-1-(5-phosphoribosyl)-imidazole-4-carboxamide. Phosphoribosyl-AMP + H2O <=> 5-(5-Phospho-D-ribosylaminoformimino)-1-(5-phosphoribosyl)-imidazole-4-carboxamide (R04037, EC 3.5.4.19). Catalysed by phosphoribosyl-AMP cyclohydrolase: hisI (Q3M24_12035).
4. 5-(5-Phospho-D-ribosylaminoformimino)-1-(5-phosphoribosyl)-imidazole-4-carboxamide <=> N-(5'-Phospho-D-1'-ribulosylformimino)-5-amino-1-(5''-phospho-D-ribosyl)-4-imidazolecarboxamide (R04640, EC 5.3.1.16). Catalysed by phosphoribosylformimino-5-aminoimidazole carboxamide ribotide isomerase: hisA (Q3M24_06725).
5. N-(5'-Phospho-D-1'-ribulosylformimino)-5-amino-1-(5''-phospho-D-ribosyl)-4-imidazolecarboxamide <=> D-erythro-1-(Imidazol-4-yl)glycerol 3-phosphate. N-(5'-Phospho-D-1'-ribulosylformimino)-5-amino-1-(5''-phospho-D-ribosyl)-4-imidazolecarboxamide + L-Glutamine <=> D-erythro-1-(Imidazol-4-yl)glycerol 3-phosphate + 1-(5'-Phosphoribosyl)-5-amino-4-imidazolecarboxamide + L-Glutamate (R04558, EC 4.3.2.10). Catalysed by imidazole glycerol-phosphate synthase subunit HisF: hisF (Q3M24_08485).
6. D-erythro-1-(Imidazol-4-yl)glycerol 3-phosphate <=> 3-(Imidazol-4-yl)-2-oxopropyl phosphate. D-erythro-1-(Imidazol-4-yl)glycerol 3-phosphate <=> 3-(Imidazol-4-yl)-2-oxopropyl phosphate + H2O (R03457, EC 4.2.1.19). Catalysed by imidazoleglycerol-phosphate dehydratase: hisB (Q3M24_05715).
7. 3-(Imidazol-4-yl)-2-oxopropyl phosphate <=> L-Histidinol phosphate. L-Histidinol phosphate + 2-Oxoglutarate <=> 3-(Imidazol-4-yl)-2-oxopropyl phosphate + L-Glutamate (R03243, EC 2.6.1.9). Catalysed by histidinol-phosphate aminotransferase: hisC (Q3M24_04460).
8. L-Histidinol phosphate <=> L-Histidinol. Reaction R03013.
9. L-Histidinol <=> L-Histidinal. L-Histidinol + NAD+ <=> L-Histidinal + NADH + H+ (R03012, EC 1.1.1.23). Catalysed by histidinol dehydrogenase: hisD (Q3M24_18545).
10. L-Histidinal <=> L-Histidine. L-Histidinal + H2O + NAD+ <=> L-Histidine + NADH + H+ (R01163, EC 1.1.1.23). Catalysed by histidinol dehydrogenase: hisD.

[Reaction sequence 10 (genes listed for only part of it)]
1. L-Glutamate <=> L-Glutamyl-tRNA(Glu). tRNA(Glu) + L-Glutamate + ATP <=> L-Glutamyl-tRNA(Glu) + Diphosphate + AMP (R05578, EC 6.1.1.17). Catalysed by glutamyl-tRNA synthetase: gltX (Q3M24_21810).
2. L-Glutamyl-tRNA(Glu) <=> (S)-4-Amino-5-oxopentanoate. L-Glutamyl-tRNA(Glu) + NADPH + H+ <=> (S)-4-Amino-5-oxopentanoate + tRNA(Glu) + NADP+ (R04109, EC 1.2.1.70). Catalysed by glutamyl-tRNA reductase: hemA (Q3M24_04565).
3. (S)-4-Amino-5-oxopentanoate <=> 5-Aminolevulinate. Reaction R02272.
4. 5-Aminolevulinate <=> Porphobilinogen. 2 5-Aminolevulinate <=> Porphobilinogen + 2 H2O (R00036, EC 4.2.1.24). Catalysed by porphobilinogen synthase: hemB (Q3M24_01915).
5. Porphobilinogen <=> Hydroxymethylbilane. 4 Porphobilinogen + H2O <=> Hydroxymethylbilane + 4 Ammonia (R00084, EC 2.5.1.61). Catalysed by hydroxymethylbilane synthase: hemC (Q3M24_10505).
6. Hydroxymethylbilane <=> Uroporphyrinogen III. Hydroxymethylbilane <=> Uroporphyrinogen III + H2O (R03165, EC 4.2.1.75). Catalysed by uroporphyrinogen III methyltransferase / synthase: cobA (Q3M24_10490).
7. Uroporphyrinogen III <=> Coproporphyrinogen III. Uroporphyrinogen III <=> Coproporphyrinogen III + 4 CO2 (R03197, EC 4.1.1.37). Catalysed by uroporphyrinogen decarboxylase: hemE (Q3M24_21225).
8. Coproporphyrinogen III <=> Protoporphyrinogen IX. Reaction R03220 or R06895.
9. Protoporphyrinogen IX <=> Protoporphyrin. Protoporphyrinogen IX + 3 Oxygen <=> Protoporphyrin + 3 Hydrogen peroxide (R03222, EC 1.3.3.4). Catalysed by protoporphyrinogen/coproporphyrinogen III oxidase: hemG (Q3M24_04175).
10. Protoporphyrin <=> Heme. Protoporphyrin + Fe2+ <=> Heme + 2 H+ (R00310, EC 4.98.1.1). Catalysed by protoporphyrin/coproporphyrin ferrochelatase: hemH (Q3M24_08060).

[Reaction sequence 11 (genes listed for only part of it)]
1. D-Glyceraldehyde 3-phosphate + Pyruvate <=> 1-Deoxy-D-xylulose 5-phosphate. Pyruvate + D-Glyceraldehyde 3-phosphate <=> 1-Deoxy-D-xylulose 5-phosphate + CO2 (R05636, EC 2.2.1.7). Catalysed by 1-deoxy-D-xylulose-5-phosphate synthase: dxs (Q3M24_03275).
2. 1-Deoxy-D-xylulose 5-phosphate <=> 2-C-Methyl-D-erythritol 4-phosphate. Reaction R05688.
3. 2-C-Methyl-D-erythritol 4-phosphate <=> 4-(Cytidine 5'-diphospho)-2-C-methyl-D-erythritol. 2-C-Methyl-D-erythritol 4-phosphate + CTP <=> 4-(Cytidine 5'-diphospho)-2-C-methyl-D-erythritol + Diphosphate (R05633, EC 2.7.7.60). Catalysed by 2-C-methyl-D-erythritol 4-phosphate cytidylyltransferase: ispD (Q3M24_09700).
4. 4-(Cytidine 5'-diphospho)-2-C-methyl-D-erythritol <=> 2-Phospho-4-(cytidine 5'-diphospho)-2-C-methyl-D-erythritol. 4-(Cytidine 5'-diphospho)-2-C-methyl-D-erythritol + ATP <=> 2-Phospho-4-(cytidine 5'-diphospho)-2-C-methyl-D-erythritol + ADP (R05634, EC 2.7.1.148). Catalysed by 4-diphosphocytidyl-2-C-methyl-D-erythritol kinase: ispE (Q3M24_23265).
5. 2-Phospho-4-(cytidine 5'-diphospho)-2-C-methyl-D-erythritol <=> 2-C-Methyl-D-erythritol 2,4-cyclodiphosphate. 2-Phospho-4-(cytidine 5'-diphospho)-2-C-methyl-D-erythritol <=> 2-C-Methyl-D-erythritol 2,4-cyclodiphosphate + CMP (R05637, EC 4.6.1.12). Catalysed by 2-C-methyl-D-erythritol 2,4-cyclodiphosphate synthase: ispF (Q3M24_09705).
6. 2-C-Methyl-D-erythritol 2,4-cyclodiphosphate <=> 1-Hydroxy-2-methyl-2-butenyl 4-diphosphate. 2-C-Methyl-D-erythritol 2,4-cyclodiphosphate + 2 Reduced ferredoxin <=> 1-Hydroxy-2-methyl-2-butenyl 4-diphosphate + H2O + 2 Oxidized ferredoxin (R08689, EC 1.17.7.1). Catalysed by (E)-4-hydroxy-3-methylbut-2-enyl-diphosphate synthase: ispG (Q3M24_18775). Alternatively: 1-Hydroxy-2-methyl-2-butenyl 4-diphosphate + H2O + Oxidized flavodoxin <=> 2-C-Methyl-D-erythritol 2,4-cyclodiphosphate + Reduced flavodoxin (R10859, EC 1.17.7.3). Catalysed by (E)-4-hydroxy-3-methylbut-2-enyl-diphosphate synthase: ispG.
7. 1-Hydroxy-2-methyl-2-butenyl 4-diphosphate <=> Isopentenyl diphosphate. 1-Hydroxy-2-methyl-2-butenyl 4-diphosphate + 2 Reduced ferredoxin + 2 H+ <=> Isopentenyl diphosphate + 2 Oxidized ferredoxin + H2O (R05884, EC 1.17.7.4). Catalysed by 4-hydroxy-3-methylbut-2-en-1-yl diphosphate reductase: ispH (Q3M24_05295).
8. Isopentenyl diphosphate <=> Dimethylallyl diphosphate. Reaction R01123.

[Reaction sequence 12 (genes listed for only part of it)]
1. L-Aspartate <=> 4-Phospho-L-aspartate. Reaction R00480 (Q3M24_20420), as in step 1 of reaction sequence 2.
2. 4-Phospho-L-aspartate <=> L-Aspartate 4-semialdehyde. Reaction R02291 (asd), as in step 2 of reaction sequence 2.
3. L-Aspartate 4-semialdehyde <=> L-Homoserine. L-Homoserine + NAD+ <=> L-Aspartate 4-semialdehyde + NADH + H+ (R01773, EC 1.1.1.3). Catalysed by homoserine dehydrogenase: Q3M24_10550. Alternatively: L-Homoserine + NADP+ <=> L-Aspartate 4-semialdehyde + NADPH + H+ (R01775, EC 1.1.1.3). Catalysed by homoserine dehydrogenase: Q3M24_10550.
4. L-Homoserine <=> O-Phospho-L-homoserine. Reaction R01771.
5. O-Phospho-L-homoserine <=> L-Threonine. O-Phospho-L-homoserine + H2O <=> L-Threonine + Orthophosphate (R01466, EC 4.2.3.1). Catalysed by threonine synthase: thrC (Q3M24_10965).

[Reaction sequence 13 (genes listed for only part of it)]
1. Ammonia <=> L-Glutamine. ATP + L-Glutamate + Ammonia <=> ADP + Orthophosphate + L-Glutamine (R00253, EC 6.3.1.2). Catalysed by glutamine synthetase: glnA (Q3M24_09195).
2. L-Glutamine <=> Carbamoyl phosphate. 2 ATP + L-Glutamine + HCO3- + H2O <=> 2 ADP + Orthophosphate + L-Glutamate + Carbamoyl phosphate (R00575, EC 6.3.5.5). Catalysed by carbamoyl-phosphate synthase large subunit: carB (Q3M24_16165); carbamoyl-phosphate synthase small subunit: carA (Q3M24_16160).
3. Carbamoyl phosphate <=> L-Citrulline. Carbamoyl phosphate + L-Ornithine <=> Orthophosphate + L-Citrulline (R01398, EC 2.1.3.3). Catalysed by ornithine carbamoyltransferase: argF (Q3M24_08905).
4. L-Citrulline <=> N-(L-Arginino)succinate. Reaction R01954.
5. N-(L-Arginino)succinate <=> L-Arginine. N-(L-Arginino)succinate <=> Fumarate + L-Arginine (R01086, EC 4.3.2.1). Catalysed by argininosuccinate lyase: argH (Q3M24_08895).
6. L-Arginine <=> CO2 + Ammonia. Reaction R13308.

[Reaction sequence 14 (genes listed for only part of it)]
1. D-Glucose 1-phosphate <=> ADP-glucose. ATP + D-Glucose 1-phosphate <=> Diphosphate + ADP-glucose (R00948, EC 2.7.7.27). Catalysed by glucose-1-phosphate adenylyltransferase: Q3M24_12230.
2. ADP-glucose <=> Amylose. Reaction R02421.
3. Amylose <=> Starch (R02110, EC 2.4.1.18). Catalysed by 1,4-alpha-glucan branching enzyme: glgB (Q3M24_17880).
4. Starch <=> Maltodextrin. Starch + n H2O <=> (n+1) Maltodextrin (R11261, EC 3.2.1.68). Catalysed by isoamylase: glgX (Q3M24_00090).
5. Maltodextrin <=> 1-alpha-D-[(1->4)-alpha-D-Glucosyl](n-1)-alpha-D-glucopyranoside. Reaction R01824.
6. 1-alpha-D-[(1->4)-alpha-D-Glucosyl](n-1)-alpha-D-glucopyranoside <=> alpha,alpha-Trehalose. Reaction R11256.

[Reaction sequence 15 (genes listed for only part of it)]
1. Siroheme <=> 12,18-Didecarboxysiroheme. Reaction R12000.
2. 12,18-Didecarboxysiroheme <=> Fe-coproporphyrin III (R12001). Catalysed by Fe-coproporphyrin III synthase: Q3M24_12615.
3. Fe-coproporphyrin III <=> Heme. Fe-coproporphyrin III + 2 S-Adenosyl-L-methionine <=> Heme + 2 CO2 + 2 5'-Deoxyadenosine + 2 L-Methionine (R12002, EC 1.3.98.6). Catalysed by AdoMet-dependent heme synthase: Q3M24_21230.

[Further reactions]
* Glycine <=> L-Serine. 5,10-Methylenetetrahydrofolate + Glycine + H2O <=> Tetrahydrofolate + L-Serine (R00945, EC 2.1.2.1). Catalysed by glycine hydroxymethyltransferase: glyA (Q3M24_08295).
* 2,5-Diamino-6-(5-phospho-D-ribosylamino)pyrimidin-4(3H)-one <=> 5-Amino-6-(5'-phosphoribosylamino)uracil. 2,5-Diamino-6-(5-phospho-D-ribosylamino)pyrimidin-4(3H)-one + H2O <=> 5-Amino-6-(5'-phosphoribosylamino)uracil + Ammonia (R03459, EC 3.5.4.26). Catalysed by diaminohydroxyphosphoribosylaminopyrimidine deaminase / 5-amino-6-(5-phosphoribosylamino)uracil reductase: ribD (Q3M24_08305).

Name of this pathway: Biosynthesis of secondary metabolites - Candidatus Electrothrix aestuarii
KEGG pathway eaj01110
Class: Pathway map
